Cardiolipin Biosynthesis CL(i-12:0/i-19:0/18:2(9Z,11Z)/a-17:0) (SMP0053327, PW054235)

Organism: Homo sapiens
Category: Disease

Summary:
Cardiolipin (CL) is an important component of the inner mitochondrial membrane where it constitutes about 20% of the total lipid composition. It is essential for the optimal function of numerous enzymes that are involved in mitochondrial energy metabolism. (Wikipedia) Cardiolipin biosynthesis occurs mainly in the mitochondria, but there also exists an alternative synthesis route for CDP-diacylglycerol that takes place in the endoplasmic reticulum. This second route may supplement this pathway. All membrane-localized enzymes are coloured dark green in the image. First, dihydroxyacetone phosphate (or glycerone phosphate) from glycolysis is used by the cytosolic enzyme glycerol-3-phosphate dehydrogenase [NAD(+)] to synthesize sn-glycerol 3-phosphate. Second, the mitochondrial outer membrane enzyme glycerol-3-phosphate acyltransferase esterifies an acyl-group to the sn-1 position of sn-glycerol 3-phosphate to form 1-acyl-sn-glycerol 3-phosphate (lysophosphatidic acid or LPA). Third, the enzyme 1-acyl-sn-glycerol-3-phosphate acyltransferase converts LPA into phosphatidic acid (PA or 1,2-diacyl-sn-glycerol 3-phosphate) by esterifying an acyl-group to the sn-2 position of the glycerol backbone. PA is then transferred to the inner mitochondrial membrane to continue cardiolipin synthesis. Fourth, magnesium-dependent phosphatidate cytidylyltransferase catalyzes the conversion of PA into CDP-diacylglycerol. Fifth, CDP-diacylglycerol--glycerol-3-phosphate 3-phosphatidyltransferase synthesizes phosphatidylglycerophosphate (PGP). Sixth, phosphatidylglycerophosphatase and protein-tyrosine phosphatase dephosphorylates PGP to form phosphatidylglycerol (PG). Last, cardiolipin synthase catalyzes the synthesis of cardiolipin by transferring a phosphatidyl group from a second CDP-diacylglycerol to PG. It requires a divalent metal cation cofactor. Newly synthesized cardiolipins undergo remodeling, a process carried out by the enzyme tafazzin. A mutated tafazzin gene disrupts this post-synthetic remodeling and causes Barth syndrome (BTHS), an X-linked human disease (PMID: 16973164). BTHS patients seem to lack acyl specificity and consequently, many potential cardiolipin species can exist (PMID: 16226238).

Proteins:
Phosphatidate cytidylyltransferase 2 (CDS2, O95674); Cardiolipin synthase (CRLS1, Q9UJA2); CDP-diacylglycerol--glycerol-3-phosphate 3-phosphatidyltransferase, mitochondrial (PGS1, Q32NB8); Glycerol-3-phosphate acyltransferase 1, mitochondrial (GPAM, Q9HCL2); Glycerol-3-phosphate dehydrogenase [NAD(+)], cytoplasmic (GPD1, P21695); Phosphatidylglycerophosphatase and protein-tyrosine phosphatase 1 (PTPMT1, Q8WUK0); 1-acyl-sn-glycerol-3-phosphate acyltransferase epsilon (AGPAT5, Q9NUQ2)

Metabolites:
CDP-DG(18:2(9Z,11Z)/a-17:0); CDP-DG(i-12:0/i-19:0); CL(i-12:0/i-19:0/18:2(9Z,11Z)/a-17:0); Coenzyme A; Cytidine monophosphate; Cytidine triphosphate; Dihydroxyacetone phosphate; Glycerol 3-phosphate; Hydrogen Ion; Isododecanoyl-CoA; Isononadecanoyl-CoA; LPA(i-12:0/0:0); NAD; NADH; PA(i-12:0/i-19:0); PG(i-12:0/i-19:0); PGP(i-12:0/i-19:0); Phosphate; Pyrophosphate; Water

Reactions:
1. NADH + Dihydroxyacetone phosphate + Hydrogen Ion => NAD + Glycerol 3-phosphate; enzyme: Glycerol-3-phosphate dehydrogenase [NAD(+)], cytoplasmic (GPD1)
2. Isododecanoyl-CoA + Glycerol 3-phosphate => Coenzyme A + LPA(i-12:0/0:0); enzyme: Glycerol-3-phosphate acyltransferase 1, mitochondrial (GPAM)
3. LPA(i-12:0/0:0) + Isononadecanoyl-CoA => Coenzyme A + PA(i-12:0/i-19:0); enzyme: 1-acyl-sn-glycerol-3-phosphate acyltransferase epsilon (AGPAT5)
4. Cytidine triphosphate + PA(i-12:0/i-19:0) => CDP-DG(i-12:0/i-19:0) + Pyrophosphate; enzyme: Phosphatidate cytidylyltransferase 2 (CDS2); EC 2.7.7.41
5. CDP-DG(i-12:0/i-19:0) + Glycerol 3-phosphate => Cytidine monophosphate + PGP(i-12:0/i-19:0); enzyme: CDP-diacylglycerol--glycerol-3-phosphate 3-phosphatidyltransferase, mitochondrial (PGS1); EC 2.7.8.5
6. Water + PGP(i-12:0/i-19:0) => PG(i-12:0/i-19:0) + Phosphate; enzyme: Phosphatidylglycerophosphatase and protein-tyrosine phosphatase 1 (PTPMT1)
7. PG(i-12:0/i-19:0) + CDP-DG(18:2(9Z,11Z)/a-17:0) => Cytidine monophosphate + CL(i-12:0/i-19:0/18:2(9Z,11Z)/a-17:0); enzyme: Cardiolipin synthase (CRLS1)

Linked pathways:
Glycolysis via Dihydroxyacetone phosphate

References:
PMID 16678169, PMID 21173190, PMID 22409430, PMID 18238778, PMID 16460752, PMID 24549054, PMID 7772607, PMID 14702039, PMID 17974005